Unconfirmed_Organism:___SEED_model (rprops/Ramlibacter--CW): Ascorbate and aldarate metabolism
Organism: an organism or community that the file does not name
3 reactions and 4 genes.
The model file names no subsystems; reactions are grouped by the subsystem or pathway that their identifiers have in BiGG, VMH, KEGG or MetaCyc, so a group may be only a fragment of its pathway.

1. galactarate hydro lyase 5 dehydro 4 deoxy D glucarate forming, EC 4.2.1.42
   D-Mucic acid → H2O + 5-Dehydro-4-deoxy-D-glucarate  (cytosol_0)
   Genes: Ga0182890_108241 or Ga0182890_108257

2. L-Arabinonate hydro-lyase, EC 4.2.1.25
   L-Arabinonate → H2O + 2-Dehydro-3-deoxy-L-pentonate  (cytosol_0)
   Genes: Ga0182890_109179

3. 2-Dehydro-3-deoxy-L-arabinonate hydro-lyase, EC 4.2.1.141, 4.2.1.43
   2-Dehydro-3-deoxy-L-pentonate → H2O + 2,5-Dioxopentanoate  (cytosol_0)
   Genes: Ga0182890_108254

Genes: Ga0182890_108241, Ga0182890_108257, Ga0182890_109179, Ga0182890_108254